Path2Models BMID000000142084: Atrazine degradation
Organism: Burkholderia sp. KJ006
3 reactions and 4 genes.
The model assigns no subsystems; reactions are grouped by the KEGG pathway of their KEGG reaction, so a group may be only a fragment of its pathway. Arrows are two-way because the pipeline did not curate directions.

1. Urea amidohydrolase, EC 3.5.1.5
   2 H(+) + urea + H2O ⇌ CO(2) + 2 NH4(+)  (intracellular)
   Genes: MYA_0796 or MYA_0797 or MYA_0798

2. 4-(ethylamino)-2-hydroxy-6-(isopropylamino)-1,3,5-triazine ethylaminohydrolase, EC 3.5.99.3
   H2O + 4-amino-6-chloro-1,3,5-triazin-2-ol ⇌ 2 H(+) + ammelide + Cl(-)  (intracellular)
   Genes: MYA_1757

3. 4-(Ethylamino)-2-hydroxy-6-(isopropylamino)-1,3,5-triazine ethylaminohydrolase, EC 3.5.99.3
   H(+) + 4-ethylamino-6-isopropylamino-1,3,5-triazin-2-ol + H2O ⇌ N-isopropylammelide + ethylamine  (intracellular)
   Genes: MYA_1757

Genes: MYA_0796, MYA_0797, MYA_0798, MYA_1757